D-galactosamine and N-acetyl-D-galactosamine degradation in an organism or community that the file does not name
Subsystem of output_pathwaytools_HS (PaulineGHG/aucomana), a genome-scale metabolic model of an organism or community that the file does not name. It holds 3 reactions and 5 genes.

1. N-acetylglucosamine-6-phosphate deacetylase
   H2O + N-acetyl-D-galactosamine 6-phosphate => D-galactosamine 6-phosphate + acetate  (cytosol)
   Genes: (EcHS_A0721) or (EcHS_A3327)

2. putative tagatose-6-phosphate kinase
   D-tagatofuranose 6-phosphate + ATP => H+ + D-tagatofuranose 1,6-bisphosphate + ADP  (cytosol)
   Genes: EcHS_A2231

3. D-tagatose-bisphosphate aldolase, class II, non-catalytic subunit
   D-tagatofuranose 1,6-bisphosphate => glycerone phosphate + D-glyceraldehyde 3-phosphate  (cytosol)
   Genes: (EcHS_A3322) or (EcHS_A3329)